One subsystem of Phycisphaera-mikurensis (paromita98/RECONSTRUCTION-OF-GENOME-SCALE-METABOLIC-MODEL), a genome-scale metabolic model of Phycisphaera mikurensis: 9 reactions and 2 genes.

1. ATP:L-glutamate 5-phosphotransferase, EC 2.7.2.11
   ATP + L-Glutamate <=> ADP + L-Glutamyl 5-phosphate  (cytosol)
   Genes: NC_017080_1_1759223_1758114

2. L-glutamate-5-semialdehyde:NADP+ 5-oxidoreductase (phosphorylating), EC 1.2.1.41
   H+ + NADPH + L-Glutamyl 5-phosphate => Phosphate + NADP + L-Glutamate5-semialdehyde  (cytosol)
   Genes: NC_017080_1_2182685_2183812

3. L-glutamate 5-semialdehyde dehydratase (spontaneous)
   L-Glutamate5-semialdehyde => H+ + H2O + 1-Pyrroline-5-carboxylate  (cytosol)

4. L-Proline:NAD+ 5-oxidoreductase, EC 1.5.1.2
   2 H+ + NADH + 1-Pyrroline-5-carboxylate => NAD + L-Proline  (cytosol)

5. proline oxidase, EC 1.5.1.2
   L-Proline + Ubiquinone-8 => H+ + 1-Pyrroline-5-carboxylate + Ubiquinol-8  (cytosol)

6. L-Proline:NADP+ 5-oxidoreductase, EC 1.5.1.2
   2 H+ + NADPH + 1-Pyrroline-5-carboxylate => NADP + L-Proline  (cytosol)

7. trans-4-Hydroxy-L-proline:NAD+ 5-oxidoreductase, EC 1.5.1.2
   NAD + trans-4-Hydroxy-L-proline => 2 H+ + NADH + 3-Hydroxy-L-1-pyrroline-5-carboxylate  (cytosol)

8. trans-4-Hydroxy-L-proline:NADP+ 5-oxidoreductase, EC 1.5.1.2
   NADP + trans-4-Hydroxy-L-proline => 2 H+ + NADPH + 3-Hydroxy-L-1-pyrroline-5-carboxylate  (cytosol)

9. (S)-4-Amino-5-oxopentanoate:NADP+ 5-oxidoreductase, EC 1.2.1.41
   NADPH + L-Glutamyl 1-phosphate => Phosphate + NADP + L-Glutamate1-semialdehyde  (cytosol)
   Genes: NC_017080_1_2182685_2183812

Genes: NC_017080_1_1759223_1758114, NC_017080_1_2182685_2183812

Subsystem: L-proline biosynthesis I